Glucosinolate biosynthesis in Bacillus subtilis BEST7613
Subsystem of Path2Models BMID000000142671, a genome-scale metabolic model of Bacillus subtilis BEST7613. It holds 3 reactions and 4 genes.
The model assigns no subsystems; reactions are grouped by the KEGG pathway of their KEGG reaction, so a group may be only a fragment of its pathway. Arrows are two-way because the pipeline did not curate directions.

1. L-Valine:2-oxoglutarate aminotransferase (MNXR32586_i), EC 2.6.1.42, 2.6.1.6
   3-methyl-2-oxobutanoate + L-glutamate <=> L-valine zwitterion + 2-oxoglutarate  (intracellular)
   Genes: BEST7613_0238 or BEST7613_4681 or BEST7613_7007 or BEST7613_3962
   KEGG R01214

2. L-Isoleucine:2-oxoglutarate aminotransferase (MNXR31743_i), EC 2.6.1.42, 2.6.1.67
   2-oxoglutarate + L-isoleucine zwitterion <=> (S)-3-methyl-2-oxovalerate + L-glutamate  (intracellular)
   Genes: BEST7613_0238 or BEST7613_4681 or BEST7613_7007 or BEST7613_3962
   KEGG R02199

3. L-Leucine:2-oxoglutarate aminotransferase (MNXR31792_i), EC 2.6.1.42, 2.6.1.6, 2.6.1.67
   4-methyl-2-oxopentanoate + L-glutamate <=> L-leucine zwitterion + 2-oxoglutarate  (intracellular)
   Genes: BEST7613_0238 or BEST7613_4681 or BEST7613_7007 or BEST7613_3962
   KEGG R01090

Genes: BEST7613_0238, BEST7613_4681, BEST7613_7007, BEST7613_3962